# Nitrotoluene degradation - Vreelandella aquamarina SCSIO 43005
KEGG pathway hmd00633
Organism: Vreelandella aquamarina SCSIO 43005 (Prokaryotes > Bacteria > other Gammaproteobacteria > Vreelandella)
Derived from the reference map by orthology, which does not show that the pathway is active here.
Class: Metabolism > Xenobiotics biodegradation and metabolism

[Reactions]
  Trinitrotoluene => 4-Hydroxylamino-2,6-dinitrotoluene. Trinitrotoluene + 2 NADPH + 2 H+ <=> 4-Hydroxylamino-2,6-dinitrotoluene + 2 NADP+ + H2O (R08014, EC 1.-.-.-). Catalysed by N-ethylmaleimide reductase: CTT34_16330.
  Trinitrotoluene => 4-Hydroxylamino-2,6-dinitrotoluene. Trinitrotoluene + 2 NADH + 2 H+ <=> 4-Hydroxylamino-2,6-dinitrotoluene + 2 NAD+ + H2O (R08017, EC 1.-.-.-). Catalysed by N-ethylmaleimide reductase: CTT34_16330.
  Trinitrotoluene => 2-Hydroxylamino-4,6-dinitrotoluene. Trinitrotoluene + 2 NADH + 2 H+ <=> 2-Hydroxylamino-4,6-dinitrotoluene + 2 NAD+ + H2O (R08042, EC 1.-.-.-). Catalysed by N-ethylmaleimide reductase: CTT34_16330.
